E. coli iJR904 (bioasp/meneco-pp): Alternate Carbon Metabolism
Organism: an organism or community that the file does not name
156 reactions.
The model file names no subsystems; reactions are grouped by the subsystem or pathway that their identifiers have in BiGG, VMH, KEGG or MetaCyc, so a group may be only a fragment of its pathway.

reaction | equation | compartment | EC | gene rule | PMID
3HCINNMH: 3-hydroxycinnamate hydroxylase | 3-hydroxycinnamic acid + H+ + NADH + O2 -> 2,3-dihydroxicinnamic acid + H2O + NAD+ | cytosol | 1.14.13.127 | - | -
A5PISO: Arabinose-5-phosphate isomerase | ru5p-D <-> D-Arabinose 5-phosphate | cytosol | 5.3.1.13 | - | -
AAMYL: Alpha-amylase | 1,4-alpha-D-glucan -> Maltohexaose | cytosol | - | - | -
AMALT4: Amylomaltase (maltohexaose) | Maltose C12H22O11 + Maltohexaose -> glc-D + Maltoheptaose | cytosol | 2.4.1.25 | - | -
GLCATr: D-glucose O-acetyltransferase | Acetyl-CoA + glc-D <-> acglc-D + CoA | cytosol | 2.3.1.79 | - | -
XYLI2: Xylose isomerase | glc-D <-> D-Fructose | cytosol | 5.3.1.5 | - | -
HEX7: Hexokinase (D-fructose:ATP) | ATP C10H12N5O13P3 + D-Fructose -> ADP C10H12N5O10P2 + H+ + D-Fructose 6-phosphate | cytosol | 2.7.1.1, 2.7.1.4 | - | -
ALLULPE: Allulose 6-phosphate epimerase | Allulose 6-phosphate <-> D-Fructose 6-phosphate | cytosol | 5.1.3, 5.1.3.- | - | -
F6PP: D-fructose 6-phosphate phosphatase | D-Fructose 6-phosphate + H2O -> Phosphate + D-Fructose | cytosol | - | - | -
M1PD: Mannitol-1-phosphate 5-dehydrogenase | D-Mannitol 1-phosphate + NAD+ <-> H+ + D-Fructose 6-phosphate + NADH | cytosol | 1.1.1.17 | - | -
MAN6PI: Mannose-6-phosphate isomerase | D-Mannose 6-phosphate <-> D-Fructose 6-phosphate | cytosol | 5.3.1.8 | - | -
MLTG5: Maltodextrin glucosidase (maltoheptaose) | H2O + Maltoheptaose -> Maltohexaose + glc-D | cytosol | 3.2.1.20 | - | -
MLTG4: Maltodextrin glucosidase (maltohexaose) | H2O + Maltohexaose -> glc-D + Maltopentaose | cytosol | 3.2.1.20 | - | -
AMALT3: Amylomaltase (maltopentaose) | Maltose C12H22O11 + Maltopentaose -> Maltohexaose + glc-D | cytosol | 2.4.1.25 | - | -
MLTP3: Maltodextrin phosphorylase (maltoheptaose) | Maltoheptaose + Phosphate <-> Maltohexaose + D-Glucose 1-phosphate | cytosol | 2.4.1.1 | - | -
MLTP1: Maltodextrin phosphorylase (maltopentaose) | Maltopentaose + Phosphate <-> D-Glucose 1-phosphate + Maltotetraose | cytosol | 2.4.1.1 | - | -
UGLT: UDPglucose--hexose-1-phosphate uridylyltransferase | Alpha-D-Galactose 1-phosphate + UDPglucose <-> D-Glucose 1-phosphate + UDPgalactose | cytosol | 2.7.7.12 | - | -
UDPG4E: UDPglucose 4-epimerase | UDPglucose <-> UDPgalactose | cytosol | 5.1.3.2 | - | -
AMALT2: Amylomaltase (maltotetraose) | Maltose C12H22O11 + Maltotetraose -> glc-D + Maltopentaose | cytosol | 2.4.1.25 | - | -
MLTG2: Maltodextrin glucosidase (maltotetraose) | H2O + Maltotetraose -> Maltotriose C18H32O16 + glc-D | cytosol | - | - | -
AMALT1: Amylomaltase (maltotriose) | Maltose C12H22O11 + Maltotriose C18H32O16 -> Maltotetraose + glc-D | cytosol | 2.4.1.25 | - | -
AAMYLpp: Alpha-amylase (periplasm) | 1,4-alpha-D-glucan -> Maltohexaose | periplasm | - | - | -
AB6PGH: Arbutin 6-phosphate glucohydrolase | Arbutin 6-phosphate + H2O -> D-Glucose 6-phosphate + Hydroquinone | cytosol | 3.2.1.86 | - | -
FRULYSDG: Fructoselysine phosphate deglycase | Fructoselysine Phosphate + H2O <-> D-Glucose 6-phosphate + lys-L | cytosol | - | - | -
TRE6PS: Alpha,alpha-trehalose-phosphate synthase (UDP-forming) | D-Glucose 6-phosphate + UDPglucose -> Alpha,alpha'-Trehalose 6-phosphate + H+ + UDP C9H11N2O12P2 | cytosol | 2.4.1.15 | - | -
TRE6PH: Trehalose-6-phosphate hydrolase | H2O + Alpha,alpha'-Trehalose 6-phosphate -> D-Glucose 6-phosphate + glc-D | cytosol | 3.2.1.122, 3.2.1.93 | - | -
TRE6PP: Trehalose-phosphatase | H2O + Alpha,alpha'-Trehalose 6-phosphate -> Phosphate + Trehalose | cytosol | 3.1.3.12 | - | -
TREH: Alpha,alpha-trehalase | H2O + Trehalose -> 2 glc-D | cytosol | 3.2.1.28 | - | -
ACACCT: Acetyl-CoA:acetoacetyl-CoA transferase | Acetoacetate + Acetyl-CoA -> Acetate + Acetoacetyl-CoA | cytosol | 2.8.3.8, 2.8.3.9 | - | -
ACNML: N-Acetylneuraminate lyase | N-Acetylneuraminate -> Pyruvate + N-Acetyl-D-mannosamine | cytosol | 4.1.3.3 | - | -
AMANK: N-acetyl-D-mannosamine kinase | N-Acetyl-D-mannosamine + ATP C10H12N5O13P3 -> ADP C10H12N5O10P2 + H+ + N-Acetyl-D-mannosamine 6-phosphate | cytosol | 2.7.1.60 | - | -
AMANAPEr: N-acetylmannosamine 6-phosphate epimerase | N-Acetyl-D-mannosamine 6-phosphate <-> N-Acetyl-D-glucosamine 6-phosphate | cytosol | 5.1.3.9 | - | -
DDPGALA: 2-dehydro-3-deoxy-6-phosphogalactonate aldolase | 2-Dehydro-3-deoxy-D-galactonate 6-phosphate <-> Pyruvate + Glyceraldehyde 3-phosphate | cytosol | 4.1.2.21, 4.1.2.55 | - | -
TGBPA: Tagatose-bisphosphate aldolase | tagdp-D <-> Glyceraldehyde 3-phosphate + Dihydroxyacetone phosphate | cytosol | 4.1.2.40 | - | -
FCLPA: L-fuculose 1-phosphate aldolase | L-Fuculose 1-phosphate <-> lald-L + Dihydroxyacetone phosphate | cytosol | 4.1.2.17 | - | -
G3PD2: Glycerol-3-phosphate dehydrogenase (NADP) | Glycerol 3-phosphate + NADP+ <-> H+ + NADPH + Dihydroxyacetone phosphate | cytosol | 1.1.1.94 | - | -
RMPA: Rhamnulose-1-phosphate aldolase | L-Rhamnulose 1-phosphate <-> lald-L + Dihydroxyacetone phosphate | cytosol | 4.1.2.19 | - | -
LCADi: Lactaldehyde dehydrogenase | H2O + lald-L + NAD+ -> 2 H+ + lac-L + NADH | cytosol | 1.2.1.22 | - | -
LCARS: Lacaldehyde reductase (S-propane-1,2-diol forming) | H+ + lald-L + NADH <-> (S)-Propane-1,2-diol + NAD+ | cytosol | 1.1.1.77 | - | -
MCITL2: Methylisocitrate lyase | Methylisocitrate <-> Pyruvate + Succinate | cytosol | 4.1.3.30 | - | -
PPCSCT: Propanoyl-CoA: succinate CoA-transferase | Propanoyl-CoA + Succinate -> Succinyl-CoA + Propionate (n-C3:0) | cytosol | 2.8.3.1 | - | -
MMM: Methylmalonyl-CoA mutase | Succinyl-CoA -> (S)-Methylmalonyl-CoA | cytosol | - | - | -
ADNUC: Adenosine hydrolase | Adenosine + H2O -> rib-D + Adenine | cytosol | 3.2.2.1, 3.2.2.7, 3.2.2.8 | - | -
ALDD19xr: Aldehyde dehydrogenase (phenylacetaldehyde, NAD) | H2O + NAD+ + Phenylacetaldehyde <-> 2 H+ + Phenylacetic acid + NADH | cytosol | 1.2.1.39, 1.2.1.5 | - | -
PACCOAL: Phenylacetate-CoA ligase | ATP C10H12N5O13P3 + CoA + Phenylacetic acid -> Diphosphate + AMP C10H12N5O7P + Phenylacetyl-CoA | cytosol | 6.2.1.30 | - | -
PACCOAE: Ring 1,2-phenylacetyl-CoA epoxidase (NADPH) | H+ + NADPH + O2 + Phenylacetyl-CoA -> NADP+ + H2O + Ring 1,2-epoxyphenylacetyl-CoA | cytosol | - | - | -
REPHACCOAI: Ring 1,2-epoxyphenylacetyl-CoA isomerase (oxepin-CoA forming) | Ring 1,2-epoxyphenylacetyl-CoA <-> 2-oxepin-2(3H)-ylideneacetyl-CoA | cytosol | - | - | -
OXCOAHDH: Oxepin-CoA hydrolase/ 3-oxo-5,6-dehydrosuberyl-CoA semialdehyde dehydrogenase (NADP+) | 2-oxepin-2(3H)-ylideneacetyl-CoA + 2 H2O + NADP+ -> 2 H+ + NADPH + 3-oxo-5,6-dehydrosuberyl-CoA | cytosol | - | - | -
ALDD4: Aldehyde dehydrogenase (butanal, NAD) | Butanal C4H8O + H2O + NAD+ -> Butyrate (n-C4:0) + 2 H+ + NADH | cytosol | - | - | -
BUTCT: Acetyl-CoA:butyrate-CoA transferase | Acetyl-CoA + Butyrate (n-C4:0) -> Acetate + Butanoyl-CoA | cytosol | 2.8.3.8 | - | -
ALLK: Allose kinase | all-D + ATP C10H12N5O13P3 -> ADP C10H12N5O10P2 + H+ + D-Allose 6-phosphate | cytosol | 2.7.1.55 | - | -
ALLPI: Allose 6-phosphate isomerase | D-Allose 6-phosphate <-> Allulose 6-phosphate | cytosol | 5.3.1.6 | - | -
ALLTAMH: Allantoate amidohydrolase | Allantoate + 2 H+ + 2 H2O -> (-)-Ureidoglycolate + CO2 + 2 Ammonium | cytosol | 3.5.3.9 | - | -
URDGLYCD: Ureidoglycolate dehydrogenase | NAD+ + (-)-Ureidoglycolate -> H+ + Oxalureate + NADH | cytosol | 1.1.1.154, 1.1.1.350 | - | -
ALTRH: Altronate hydrolase | D-Altronate -> 2-Dehydro-3-deoxy-D-gluconate + H2O | cytosol | 4.2.1.7 | - | -
DDGLK: 2-dehydro-3-deoxygluconokinase | 2-Dehydro-3-deoxy-D-gluconate + ATP C10H12N5O13P3 -> ADP C10H12N5O10P2 + 2-Dehydro-3-deoxy-D-gluconate 6-phosphate + H+ | cytosol | 2.7.1.178, 2.7.1.45 | - | -
ARAI: L-arabinose isomerase | arab-L <-> rbl-L | cytosol | 5.3.1.4, 5.3.1.5 | - | -
RBK_L1: L-ribulokinase (L-ribulose) | ATP C10H12N5O13P3 + rbl-L -> ADP C10H12N5O10P2 + H+ + ru5p-L | cytosol | 2.7.1.16 | - | -
RBP4E: L-ribulose-phosphate 4-epimerase | ru5p-L <-> xu5p-D | cytosol | 5.1.3.4 | - | -
ASCBPL: L-ascorbate 6-phosphate lactonase | L-ascorbate-6-phosphate + H2O -> H+ + 3-keto-L-gulonate-6-phosphate | cytosol | 3.1.1, 3.1.1.- | - | -
CINNDO: Cinnamate dioxygenase | Trans-Cinnamate + H+ + NADH + O2 -> NAD+ + Cis-3-(3-carboxyethenyl)-3,5-cyclohexadiene-1,2-diol | cytosol | 1.14.12.19 | - | -
DHCIND: 2,3-dihydroxycinnamate dehydrogenase | Cis-3-(3-carboxyethenyl)-3,5-cyclohexadiene-1,2-diol + NAD+ -> H+ + 2,3-dihydroxicinnamic acid + NADH | cytosol | 1.3.1.87 | - | -
DAPAL: 2,3-diaminopropionate amonnia lyase | 2,3-diaminopropionate + H2O -> Pyruvate + 2 Ammonium | cytosol | 4.3.1.15 | - | -
DDGALK: 2-dehydro-3-deoxygalactonokinase | 2-Dehydro-3-deoxy-D-galactonate + ATP C10H12N5O13P3 -> ADP C10H12N5O10P2 + H+ + 2-Dehydro-3-deoxy-D-galactonate 6-phosphate | cytosol | 2.7.1.178, 2.7.1.58 | - | -
DHACOAH: 2,3-dehydroadipyl-CoA hydratase | 2,3-dehydroadipyl-CoA + H2O <-> (3S)-3-Hydroxyadipyl-CoA | cytosol | 4.2.1.17 | - | -
HADPCOADH3: 3-hydroxyadipyl-CoA dehydrogenase (NAD+) | (3S)-3-Hydroxyadipyl-CoA + NAD+ <-> H+ + 3-Oxoadipyl-CoA + NADH | cytosol | 1.1.1.157, 1.1.1.35 | - | -
DHPTDNR: Dihydropteridine reductase | 6,7-Dihydropteridine + 3 H+ + NADPH <-> 5,6,7,8-tetrahydropteridine + NADP+ | cytosol | 1.5.1.34 | - | -
DHPTDNRN: Dihydropteridine reductase (NADH) | 6,7-Dihydropteridine + 3 H+ + NADH <-> 5,6,7,8-tetrahydropteridine + NAD+ | cytosol | 1.5.1.34 | - | -
DKGLCNR1: 2,5-diketo-D-gluconate reductase | 2,5-diketo-D-gluconate + H+ + NADPH -> NADP+ + 2-Dehydro-L-gulonate | cytosol | - | - | -
2DGULRGx: 2-Dehydro-L-gulonate reductase to gluconate (NADH) | 2-Dehydro-L-gulonate + H+ + NADH -> D-Gluconate + NAD+ | cytosol | - | - | -
5DGLCNR: 5-dehydro-D-gluconate reductase | 5-Dehydro-D-gluconate + H+ + NADPH <-> NADP+ + D-Gluconate | cytosol | 1.1.1, 1.1.1.69 | - | -
2DGULRGy: 2-Dehydro-L-gulonate reductase to gluconate (NADPH) | 2-Dehydro-L-gulonate + H+ + NADPH -> NADP+ + D-Gluconate | cytosol | - | - | -
2DGULRx: 2-dehydro-L-gulonate reductase (NADH) | 2-Dehydro-L-gulonate + H+ + NADH -> idon-L + NAD+ | cytosol | - | - | -
IDOND: L-idonate 5-dehydrogenase | 5-Dehydro-D-gluconate + H+ + NADH <-> idon-L + NAD+ | cytosol | 1.1.1.264, 1.1.1.366 | - | -
2DGULRy: 2-dehydro-L-gulonate reductase (NADPH) | 2-Dehydro-L-gulonate + H+ + NADPH -> NADP+ + idon-L | cytosol | - | - | -
DKGLCNR2y: 2,5-diketo-D-gluconate reductase (NADPH) | 2,5-diketo-D-gluconate + H+ + NADPH -> 5-Dehydro-D-gluconate + NADP+ | cytosol | 1.1.1, 1.1.1.215 | - | -
IDOND2: L-indonate 5-dehydrogenase (NADP) | 5-Dehydro-D-gluconate + H+ + NADPH -> NADP+ + idon-L | cytosol | 1.1.1.264 | - | -
DOGULNR: 2,3 dioxo-L-gulonate reductase | 2,3-Dioxo-L-gulonate + H+ + NADH -> 3-Dehydro-L-gulonate + NAD+ | cytosol | 1.1.1.130 | - | -
3KGK: 3-keto-L-gulonate kinase | 3-Dehydro-L-gulonate + ATP C10H12N5O13P3 -> ADP C10H12N5O10P2 + H+ + 3-keto-L-gulonate-6-phosphate | cytosol | 2.7.1.53 | - | -
DTARTD: D(-)-tartrate dehydratase | tartr-D -> H2O + Oxaloacetate | cytosol | 4.2.1.81 | - | -
MCITS: 2-methylcitrate synthase | H2O + Oxaloacetate + Propanoyl-CoA -> H+ + 2-Methylcitrate + CoA | cytosol | 2.3.3.5 | - | -
MCITD: 2-methylcitrate dehydratase | 2-Methylcitrate -> H2O + Cis-2-Methylaconitate | cytosol | 4.2.1.79 | - | -
MICITDr: 2-methylisocitrate dehydratase | Cis-2-Methylaconitate + H2O <-> Methylisocitrate | cytosol | 4.2.1.99 | - | -
FCI: L-fucose isomerase | fuc-L <-> fcl-L | cytosol | 5.3.1.3 | - | -
FFSD: Beta-fructofuranosidase | H2O + Sucrose 6-phosphate -> D-Glucose 6-phosphate + D-Fructose | cytosol | 3.2.1.26 | - | -
FRUK: Fructose-1-phosphate kinase | ATP C10H12N5O13P3 + D-Fructose 1-phosphate -> ADP C10H12N5O10P2 + H+ + D-Fructose 1,6-bisphosphate | cytosol | 2.7.1.56 | - | -
FRULYSE: Fructoselysine 3-epimerase | Psicoselysine <-> Fructoselysine | cytosol | - | - | -
FRULYSK: Fructoselysine Kinase | ATP C10H12N5O13P3 + Fructoselysine -> ADP C10H12N5O10P2 + H+ + Fructoselysine Phosphate | cytosol | - | - | -
G2PP: Glycerol-2-phosphate phosphatase | Glycerol 2-phosphate + H2O -> Phosphate + Glycerol | cytosol | 3.1.3.19 | - | -
GLYCDx: Glycerol dehydrogenase | Glycerol + NAD+ -> H+ + Dihydroxyacetone + NADH | cytosol | 1.1.1.6 | - | -
DHAPT: Dihydroxyacetone phosphotransferase | Dihydroxyacetone + Phosphoenolpyruvate -> Pyruvate + Dihydroxyacetone phosphate | cytosol | 2.7.1.121 | - | -
GLYK: Glycerol kinase | ATP C10H12N5O13P3 + Glycerol -> ADP C10H12N5O10P2 + H+ + Glycerol 3-phosphate | cytosol | 2.7.1.30 | - | -
G3PT: Glycerol-3-phosphatase | Glycerol 3-phosphate + H2O -> Phosphate + Glycerol | cytosol | 3.1.3.2, 3.1.3.21 | - | -
G2PPpp: Glycerol 2-phosphate phosphatase (periplasmic) | Glycerol 2-phosphate + H2O -> Phosphate + Glycerol | periplasm | 3.1.3.19 | - | -
G6PDA: Glucosamine-6-phosphate deaminase | D-Glucosamine 6-phosphate + H2O -> Ammonium + D-Fructose 6-phosphate | cytosol | 3.5.99.6 | - | -
GAL1PPpp: D-galactose 1-phosphatase | Alpha-D-Galactose 1-phosphate + H2O -> Phosphate + D-Galactose | periplasm | 3.1.3.94 | - | -
GALCTD: Galactarate dehydratase | galct-D -> H2O + 5-Dehydro-4-deoxy-D-glucarate | cytosol | 4.2.1.42 | - | -
GLCRAL: 5-dehydro-4-deoxyglucarate aldolase | 5-Dehydro-4-deoxy-D-glucarate -> Pyruvate + 2-Hydroxy-3-oxopropanoate | cytosol | 4.1.2.20 | - | -
TRSARr: Tartronate semialdehyde reductase | 2-Hydroxy-3-oxopropanoate + H+ + NADH <-> NAD+ + (R)-Glycerate | cytosol | 1.1.1, 1.1.1.60 | - | -
GGPTRCO: Gamma glutamyl putrescine oxidase | Gamma-glutamyl-putrescine + H2O + O2 -> Hydrogen peroxide + Ammonium + Gamma-glutamyl-gamma-butyraldehyde | cytosol | - | - | -
GGGABADr: Gamma-glutamyl-gamma aminobutyric acid dehydrogenase | Gamma-glutamyl-gamma-butyraldehyde + H2O + NADP+ <-> 2 H+ + NADPH + Gamma-glutamyl-gamma aminobutyric acid | cytosol | 1.2.1.- | - | -
GGGABAH: Gamma-glutamyl-gamma-aminobutyric acid hydrolase | Gamma-glutamyl-gamma aminobutyric acid + H2O -> glu-L + 4-Aminobutanoate | cytosol | 3.5.1.94 | - | -
GLCRD: Glucarate dehydratase | D-Glucarate -> H2O + 5-Dehydro-4-deoxy-D-glucarate | cytosol | 4.2.1.40 | - | -
GLYCTO2: Glycolate oxidase | Glycolate C2H3O3 + Ubiquinone-8 -> Glyoxylate + Ubiquinol-8 | cytosol | - | - | -
GLYCTO3: Glycolate oxidase | Glycolate C2H3O3 + Menaquinone 8 -> Menaquinol 8 + Glyoxylate | cytosol | - | - | -
GUI1: Glucuronate isomerase (D-glucuronate) | D-Glucuronate <-> D-Fructuronate | cytosol | 5.3.1.12 | - | -
MANAO: Mannonate oxidoreductase | D-Mannonate + NAD+ <-> H+ + D-Fructuronate + NADH | cytosol | 1.1.1.57 | - | -
GUI2: Glucuronate isomerase (D-galacturonate) | D-Galacturonate <-> D-Tagaturonate | cytosol | 5.3.1.12 | - | -
TAGURr: Tagaturonate reductase | D-Altronate + NAD+ <-> H+ + D-Tagaturonate + NADH | cytosol | 1.1.1.58 | - | -
HKNTDH: 2-hydroxy-6-ketononotrienedioate hydrolase | H2O + 2-hydroxy-6-ketononatrienedioate -> H+ + 2-Oxopent-4-enoate + Fumarate | cytosol | 3.7.1.14 | - | -
OP4ENH: 2-oxopent-4-enoate hydratase | H2O + 2-Oxopent-4-enoate -> 4-Hydroxy-2-oxopentanoate | cytosol | 4.2.1.80 | - | -
HOPNTAL: 4-hydroxy-2-oxopentanoate aldolase | 4-Hydroxy-2-oxopentanoate -> Pyruvate + Acetaldehyde | cytosol | 4.1.2, 4.1.2.n4, 4.1.3.39 | - | -
ALDD2x: Aldehyde dehydrogenase (acetaldehyde, NAD) | Acetaldehyde + H2O + NAD+ -> Acetate + 2 H+ + NADH | cytosol | 1.2.1.3, 1.2.1.5 | - | -
ALDD2y: Aldehyde dehydrogenase (acetaldehyde, NADP) | Acetaldehyde + H2O + NADP+ -> Acetate + 2 H+ + NADPH | cytosol | 1.2.1.-, 1.2.1.4, 1.2.1.5 | - | -
HPPPNDO: 2,3-dihydroxypheylpropionate 1,2-dioxygenase | 3-(2,3-Dihydroxyphenyl)propanoate + O2 -> 2-Hydroxy-6-oxonona-2,4-diene-1,9-dioate + H+ | cytosol | 1.13.11.16 | - | -
HKNDDH: 2-hydroxy-6-ketonona-2,4-dienedioic acid hydrolase | H2O + 2-Hydroxy-6-oxonona-2,4-diene-1,9-dioate -> Succinate + H+ + 2-Oxopent-4-enoate | cytosol | 3.7.1.14 | - | -
HPYRRx: Hydroxypyruvate reductase (NADH) | H+ + Hydroxypyruvate + NADH -> NAD+ + (R)-Glycerate | cytosol | 1.1.1.26, 1.1.1.29, 1.1.1.81 | - | -
HXCT: Acetyl-CoA:hexanoate-CoA transferase | Acetyl-CoA + Hexanoate (n-C6:0) -> Acetate + Hexanoyl-CoA (n-C6:0CoA) | cytosol | 2.8.3.8 | - | -
LACZ: B-galactosidase | H2O + Lactose C12H22O11 -> D-Galactose + glc-D | cytosol | 3.2.1.108, 3.2.1.23 | - | -
GALKr: Galactokinase | ATP C10H12N5O13P3 + D-Galactose <-> ADP C10H12N5O10P2 + H+ + Alpha-D-Galactose 1-phosphate | cytosol | 2.7.1.6 | - | -
LACZpp: B-galactosidase | H2O + Lactose C12H22O11 -> glc-D + D-Galactose | periplasm | 3.2.1.108, 3.2.1.23 | - | -
LYXI: Lyxose isomerase | lyx-L -> xylu-L | cytosol | 5.3.1.- | - | -
XYLK2: L-xylulokinase | ATP C10H12N5O13P3 + xylu-L -> ADP C10H12N5O10P2 + H+ + xu5p-L | cytosol | 2.7.1.53 | - | -
MALDDH: Malate decarboxylating oxidoreductase (decarboxylating) | mal-D + NAD+ -> Pyruvate + CO2 + NADH | cytosol | 1.1.1.83 | - | -
MALTATr: Maltose O-acetyltransferase | Acetyl-CoA + Maltose C12H22O11 <-> Acetyl-maltose + CoA | cytosol | 2.3.1.79 | - | -
MANPGH: 2-O-alpha-mannosyl-6-phosphate-D-glycerate hydrolase | H2O + 2(alpha-D-Mannosyl-6-phosphate)-D-glycerate -> D-Mannose 6-phosphate + (R)-Glycerate | cytosol | 3.2.1.170 | - | -
MN6PP: Mannose 6-phosphate phosphatase | H2O + D-Mannose 6-phosphate -> Phosphate + D-Mannose | cytosol | - | - | -
HEX4: Hexokinase (D-mannose:ATP) | ATP C10H12N5O13P3 + D-Mannose -> ADP C10H12N5O10P2 + H+ + D-Mannose 6-phosphate | cytosol | 2.7.1.1, 2.7.1.7 | - | -
PMANM: Phosphomannomutase | D-Mannose 1-phosphate <-> D-Mannose 6-phosphate | cytosol | 5.4.2.8 | - | -
OBTFL: 2-Oxobutanoate formate lyase | 2-Oxobutanoate + CoA -> Propanoyl-CoA + Formate | cytosol | 2.3.1, 2.3.1.54 | - | -
FORCT: Formyl-CoA Transferase | Formyl-CoA(4-) + Oxalate <-> Formate + Oxalyl-CoA | cytosol | 2.8.3.16 | - | -
OXCDC: Oxalyl-CoA decarboxylase | H+ + Oxalyl-CoA -> CO2 + Formyl-CoA(4-) | cytosol | 4.1.1.8 | - | -
PTA2: Phosphate acetyltransferase | Phosphate + Propanoyl-CoA -> Propanoyl phosphate + CoA | cytosol | 2.3.1.222, 2.3.1.8 | - | -
PFK_2: Phosphofructokinase | ATP C10H12N5O13P3 + tag6p-D -> tagdp-D + ADP C10H12N5O10P2 + H+ | cytosol | 2.7.1.11, 2.7.1.144, 2.7.1.56 | - | -
PPM: Phosphopentomutase | Alpha-D-Ribose 1-phosphate <-> Alpha-D-Ribose 5-phosphate | cytosol | 5.4.2, 5.4.2.2, 5.4.2.7 | - | -
R5PP: Ribose 5-phosphate phosphatase | H2O + Alpha-D-Ribose 5-phosphate -> rib-D + Phosphate | cytosol | - | - | -
PPM2: Phosphopentomutase 2 (deoxyribose) | 2-Deoxy-D-ribose 1-phosphate <-> 2-Deoxy-D-ribose 5-phosphate | cytosol | 5.4.2.7 | - | -
DRPA: Deoxyribose-phosphate aldolase | 2-Deoxy-D-ribose 5-phosphate -> Acetaldehyde + Glyceraldehyde 3-phosphate | cytosol | 4.1.2.4 | - | -
PPPNDO: Phenylpropanoate Dioxygenase | H+ + NADH + O2 + Phenylpropanoate -> Cis-3-(3-carboxyethyl)-3,5-cyclohexadiene-1,2-diol + NAD+ | cytosol | 1.14.12.19 | - | -
R1PK: Ribose 1-phosphokinase | ATP C10H12N5O13P3 + Alpha-D-Ribose 1-phosphate -> ADP C10H12N5O10P2 + H+ + D-Ribose 1,5-bisphosphate | cytosol | - | - | -
R15BPK: Ribose-1,5-bisphosphokinase | ATP C10H12N5O13P3 + D-Ribose 1,5-bisphosphate -> ADP C10H12N5O10P2 + 5-Phospho-alpha-D-ribose 1-diphosphate | cytosol | 2.7.4.23 | - | -
R5PPpp: Ribose 5-phosphate phosphatase | H2O + Alpha-D-Ribose 5-phosphate -> Phosphate + rib-D | periplasm | - | - | -
RMI: L-rhamnose isomerase | L-Rhamnose <-> L-Rhamnulose | cytosol | 5.3.1.14 | - | -
TARTD: L(+)-tartrate dehydratase | tartr-L -> H2O + Oxaloacetate | cytosol | 4.2.1.32 | - | -
TAUDO: Taurine dioxygenase | 2-Oxoglutarate + O2 + Taurine C2H7NO3S -> Sulfite + CO2 + Succinate + H+ + Aminoacetaldehyde | cytosol | 1.14.11.17 | - | -
TREHpp: Alpha,alpha-trehalase (periplasm) | H2O + Trehalose -> 2 glc-D | periplasm | 3.2.1.28 | - | -
UACGALPpp: UDP-N-acetyl-D-galactosamine pyrophosphohydrolase (periplasm) | H2O + UDP-N-acetyl-D-galactosamine -> UMP C9H11N2O9P + N-Acetyl-D-galactosamine 1-phosphate + 2 H+ | periplasm | 3.6.1.45 | - | -
ACGAL1PPpp: N-acetyl-D-galactosamine 1-phosphatase (periplasm) | N-Acetyl-D-galactosamine 1-phosphate + H2O -> N-Acetyl-D-galactosamine + Phosphate | periplasm | 3.1.3.10 | - | -
UACGAMPpp: UDP-N-acetyl-D-glucosamine pyrophosphohydrolase (periplasm) | H2O + UDP-N-acetyl-D-glucosamine -> UMP C9H11N2O9P + N-Acetyl-D-glucosamine 1-phosphate + 2 H+ | periplasm | 3.6.1.45 | - | -
ACGAM1PPpp: N-acetyl-D-glucosamine 1-phosphatase (periplasm) | N-Acetyl-D-glucosamine 1-phosphate + H2O -> Phosphate + N-Acetyl-D-glucosamine | periplasm | 3.1.3.10 | - | -
UDPGPpp: UDPglucose pyrophosphohydrolase | H2O + UDPglucose -> UMP C9H11N2O9P + D-Glucose 1-phosphate + 2 H+ | periplasm | 3.6.1.45, 3.6.1.8, 3.6.1.9 | - | -
UGLCURPpp: UDP-D-glucuronate pyrophosphohydrolase (periplasm) | H2O + UDP-D-glucuronate -> UMP C9H11N2O9P + D-Glucuronate 1-phosphate + 2 H+ | periplasm | - | - | -
GUR1PPpp: Glucuronate 1-phosphate phosphatase (periplasm) | D-Glucuronate 1-phosphate + H2O -> D-Glucuronate + Phosphate | periplasm | - | - | -
URIH: Uridine hydrolase | H2O + Uridine -> rib-D + Uracil | cytosol | 3.2.2.3 | - | -
XYLI1: Xylose isomerase | xyl-D <-> xylu-D | cytosol | 5.3.1.5 | - | -
XYLK: Xylulokinase | ATP C10H12N5O13P3 + xylu-D -> ADP C10H12N5O10P2 + H+ + xu5p-D | cytosol | 2.7.1.17 | - | -